Xylan Metabolism in an organism or community that the file does not name
Subsystem of 867_or_mb1_mdr_rdr_dp_mb2_lib_bz_fix (JorgeAEP/JorgeEspejel_MasterThesis), a genome-scale metabolic model of an organism or community that the file does not name. It holds 5 reactions and 5 genes.
The model file names no subsystems; reactions are grouped by the subsystem or pathway that their identifiers have in BiGG, VMH, KEGG or MetaCyc, so a group may be only a fragment of its pathway.

reaction | equation | compartment | EC | gene rule | PMID
Alpha-glucuronidase, de-branching xylan | H2O + Xylan (4 backbone units, 1 glcur side chain) <=> D-Glucuronate + Xylotetraose | cytosol | - | NKCLLO_01281 | -
Exo-xylosidase | 3 H2O + Xylotetraose <=> 4 D-Xylose | cytosol | - | NKCLLO_01301 or NKCLLO_02760 | -
Exo-xylosidase | 2 H2O + Xylotriose <=> 3 D-Xylose | cytosol | - | NKCLLO_01301 or NKCLLO_02760 | -
Exo-xylosidase | H2O + Xylobiose <=> 2 D-Xylose | cytosol | - | NKCLLO_01301 or NKCLLO_02760 | -
Xylanase (endo-acting) (extracellular) | H2O + Xylan (8 backbone units, 2 glcur side chain) => 2 Xylan (4 backbone units, 1 glcur side chain) | extracellular space | - | NKCLLO_01280 or NKCLLO_02400 | -

Genes: NKCLLO_01281, NKCLLO_01301, NKCLLO_02760, NKCLLO_01280, NKCLLO_02400